E. coli iJR904 (bioasp/meneco-pp): Pyruvate metabolism
Organism: an organism or community that the file does not name
7 reactions.
The model file names no subsystems; reactions are grouped by the subsystem or pathway that their identifiers have in BiGG, VMH, KEGG or MetaCyc, so a group may be only a fragment of its pathway.

reaction | equation | compartment | EC | gene rule | PMID
ACKr: Acetate kinase | Acetate + ATP C10H12N5O13P3 ⇌ ADP C10H12N5O10P2 + Acetyl phosphate | cytosol | 2.7.2.1, 2.7.2.15 | - | -
PTAr: Phosphotransacetylase | Acetyl-CoA + Phosphate ⇌ Acetyl phosphate + Coenzyme A | cytosol | 2.3.1.8 | - | -
ALCD2x: Alcohol dehydrogenase (ethanol) | Ethanol + Nicotinamide adenine dinucleotide ⇌ H+ + Acetaldehyde + Nicotinamide adenine dinucleotide - reduced | cytosol | 1.1.1.1, 1.1.1.71 | - | -
ACALD: Acetaldehyde dehydrogenase (acetylating) | Acetaldehyde + Coenzyme A + Nicotinamide adenine dinucleotide ⇌ H+ + Acetyl-CoA + Nicotinamide adenine dinucleotide - reduced | cytosol | 1.2.1.10 | - | -
FHL: Formate-hydrogen lyase | Formate + H+ → CO2 + Hydrogen | cytosol | - | - | -
LDH_D: D-lactate dehydrogenase | lac-D + Nicotinamide adenine dinucleotide ⇌ Pyruvate + H+ + Nicotinamide adenine dinucleotide - reduced | cytosol | 1.1.1.28 | - | -
OAADC: Oxaloacetate decarboxylase | H+ + Oxaloacetate → Pyruvate + CO2 | cytosol | 1.1.1.38, 1.1.1.40, 4.1.1.3 | - | -